One subsystem of AGORA2 Escherichia coli O104 H4 str GOS2, a genome-scale metabolic model of Escherichia coli O104 H4 str GOS2, version 2.01: 9 reactions and 8 genes.

reaction | equation | compartment | EC | gene rule | PMID
(S)-3-Hydroxybutanoyl-coa[c] 3-epimerase | (S)-3-hydroxybutanoyl-CoA(4-) <=> (R)-3-hydroxybutanoyl-CoA(4-) | cytosol | 5.1.2.3 | (IQC_RS0101675 or IQC_RS0100495) or (IQC_RS0100495 or IQC_RS0101675) | -
Acetyl-CoA:acetoacetyl-CoA transferase, reversible | Acetoacetyl-CoA + Acetate <=> Acetoacetate + Acetyl-CoA | cytosol | 2.8.3.8 | IQC_RS0123030 and IQC_RS0123030 | -
(R)-3-Hydroxybutanoate:NAD+ oxidoreductase | (R)-3-hydroxybutyrate + NAD+ <=> Acetoacetate + H+ + NADH | cytosol | 1.1.1.30 | IQC_RS0123525 | -
Acetyl-CoA:butyrate-CoA transferase, reversible | Acetate + Butanoyl-CoA <=> Acetyl-CoA + Butyrate | cytosol | 2.8.3.8 | IQC_RS0123030 and IQC_RS0123030 | -
glutaryl-CoA dehydrogenase | FAD + glutaryl-CoA(5-) + H+ => crotonoyl-CoA(4-) + CO2 + FADH2 | cytosol | 1.3.8.6 | - | -
acyl-CoA dehydrogenase (butanoyl-CoA) | crotonoyl-CoA(4-) + H+ + NADH <=> Butanoyl-CoA + NAD+ | cytosol | 1.3.8.1 | IQC_RS0105575 | -
malate decarboxylating oxidoreductase (decarboxylating) | D-Malate + NAD+ => CO2 + NADH + Pyruvate | cytosol | 1.1.1.83 | IQC_RS0118270 and IQC_RS0118270 | -
succinate-semialdehyde dehydrogenase (NAD), reversible | H2O + NAD+ + Succinic semialdehyde <=> 2 H+ + NADH + Succinate | cytosol | 1.2.1.16, 1.2.1.24 | IQC_RS0124575 | -
succinate-semialdehyde dehydrogenase (NADP), reversible | H2O + NADP+ + Succinic semialdehyde <=> 2 H+ + NADPH + Succinate | cytosol | 1.2.1.16 | IQC_RS0108630 | -

Subsystem: Butanoate metabolism